Pentose phosphate pathway in Elusimicrobium minutum Pei191
Subsystem of KBase model GCF_000020145.1, a genome-scale metabolic model of Elusimicrobium minutum Pei191. It holds 9 reactions and 7 genes.
The model file names no subsystems; reactions are grouped by the subsystem or pathway that their identifiers have in BiGG, VMH, KEGG or MetaCyc, so a group may be only a fragment of its pathway.

reaction | equation | compartment | EC | gene rule | PMID
rxn00772_c0: ATP:D-ribose 5-phosphotransferase | ATP + D-Ribose <=> ADP + H+ + ribose-5-phosphate | cytosol | 2.7.1.15 | EMIN_RS00920 | -
rxn00777_c0: D-ribose-5-phosphate aldose-ketose-isomerase | ribose-5-phosphate <=> D-Ribulose5-phosphate | cytosol | 5.3.1.6 | EMIN_RS05690 | -
rxn01116_c0: D-Ribulose-5-phosphate 3-epimerase | D-Ribulose5-phosphate <=> D-Xylulose5-phosphate | cytosol | 5.1.3.1 | EMIN_RS03835 | -
rxn01200_c0: Sedoheptulose-7-phosphate:D-glyceraldehyde-3-phosphate glycolaldehyde transferase | Glyceraldehyde3-phosphate + Sedoheptulose7-phosphate <=> ribose-5-phosphate + D-Xylulose5-phosphate | cytosol | 2.2.1.1 | EMIN_RS01815 | -
rxn00770_c0: ATP:D-ribose-5-phosphate diphosphotransferase | ATP + ribose-5-phosphate <=> AMP + H+ + PRPP | cytosol | 2.7.6.1 | EMIN_RS06575 | -
rxn00778_c0: D-Ribose 1,5-phosphomutase | Ribose 1-phosphate <=> ribose-5-phosphate | cytosol | 5.4.2.2, 5.4.2.7 | EMIN_RS01420 | -
rxn01986_c0: 2-Deoxy-D-ribose 1-phosphate 1,5-phosphomutase | deoxyribose-1-phosphate <=> deoxyribose-5-phosphate | cytosol | 5.4.2.7 | EMIN_RS01420 | -
rxn00784_c0: 2-deoxy-D-ribose-5-phosphate acetaldehyde-lyase (D-glyceraldehyde-3-phosphate-forming) | deoxyribose-5-phosphate <=> Acetaldehyde + Glyceraldehyde3-phosphate | cytosol | 4.1.2.4 | EMIN_RS00780 | -
rxn01987_c0: Deoxyribokinase | ADP + H+ + deoxyribose-5-phosphate <=> ATP + Thyminose | cytosol | 2.7.1.15 | EMIN_RS00920 | -